# 2-Oxocarboxylic acid metabolism - Listeria monocytogenes EGD-e (serotype 1/2a)
KEGG pathway lmo01210
Organism: Listeria monocytogenes EGD-e (serotype 1/2a) (Prokaryotes > Bacteria > Bacilli > Listeria)
Derived from the reference map by orthology, which does not show that the pathway is active here.
Class: Pathway map

[Valine/isoleucine biosynthesis, pyruvate => valine / 2-oxobutanoate => isoleucine (module M00019, complete in this genome)]
1) Pyruvate => (S)-2-Acetolactate. (S)-2-Acetolactate + CO2 <=> 2 Pyruvate (R00226, EC 2.2.1.6). Catalysed by acetolactate synthase I/II/III large subunit: ilvB (lmo1984), alsS (lmo2006); acetolactate synthase I/III small subunit: ilvH (lmo1985).
2) (S)-2-Acetolactate <=> 3-Hydroxy-3-methyl-2-oxobutanoic acid (R05071, EC 1.1.1.86). Catalysed by ketol-acid reductoisomerase: ilvC (lmo1986).
3) 3-Hydroxy-3-methyl-2-oxobutanoic acid => (R)-2,3-Dihydroxy-3-methylbutanoate. (R)-2,3-Dihydroxy-3-methylbutanoate + NADP+ <=> 3-Hydroxy-3-methyl-2-oxobutanoic acid + NADPH + H+ (R04440, EC 1.1.1.86). Catalysed by ketol-acid reductoisomerase: ilvC.
- Alternative to steps 2-3: (S)-2-Acetolactate => (R)-2,3-Dihydroxy-3-methylbutanoate. (R)-2,3-Dihydroxy-3-methylbutanoate + NADP+ <=> (S)-2-Acetolactate + NADPH + H+ (R04439, EC 1.1.1.86). Catalysed by ketol-acid reductoisomerase: ilvC.
4) (R)-2,3-Dihydroxy-3-methylbutanoate => 3-Methyl-2-oxobutanoic acid. (R)-2,3-Dihydroxy-3-methylbutanoate <=> 3-Methyl-2-oxobutanoic acid + H2O (R04441, EC 4.2.1.9). Catalysed by dihydroxy-acid dehydratase: ilvD (lmo1983).
5) 3-Methyl-2-oxobutanoic acid <=> L-Valine. L-Valine + 2-Oxoglutarate <=> 3-Methyl-2-oxobutanoic acid + L-Glutamate (R01214, EC 2.6.1.42). Catalysed by branched-chain amino acid aminotransferase: lmo0978.
6) New starting compound: 2-Oxobutanoate => (S)-2-Aceto-2-hydroxybutanoate. Pyruvate + 2-Oxobutanoate <=> (S)-2-Aceto-2-hydroxybutanoate + CO2 (R08648, EC 2.2.1.6). Catalysed by acetolactate synthase I/II/III large subunit: ilvB, alsS; acetolactate synthase I/III small subunit: ilvH.
7) (S)-2-Aceto-2-hydroxybutanoate <=> (R)-3-Hydroxy-3-methyl-2-oxopentanoate (R05069, EC 1.1.1.86). Catalysed by ketol-acid reductoisomerase: ilvC.
8) (R)-3-Hydroxy-3-methyl-2-oxopentanoate => (R)-2,3-Dihydroxy-3-methylpentanoate. (R)-2,3-Dihydroxy-3-methylpentanoate + NADP+ <=> (R)-3-Hydroxy-3-methyl-2-oxopentanoate + NADPH + H+ (R05068, EC 1.1.1.86). Catalysed by ketol-acid reductoisomerase: ilvC.
9) (R)-2,3-Dihydroxy-3-methylpentanoate => (S)-3-Methyl-2-oxopentanoic acid. (R)-2,3-Dihydroxy-3-methylpentanoate <=> (S)-3-Methyl-2-oxopentanoic acid + H2O (R05070, EC 4.2.1.9). Catalysed by dihydroxy-acid dehydratase: ilvD.
10) (S)-3-Methyl-2-oxopentanoic acid <=> L-Isoleucine. L-Isoleucine + 2-Oxoglutarate <=> (S)-3-Methyl-2-oxopentanoic acid + L-Glutamate (R02199, EC 2.6.1.42). Catalysed by branched-chain amino acid aminotransferase: lmo0978.

[Citrate cycle, first carbon oxidation, oxaloacetate => 2-oxoglutarate (module M00010, complete in this genome)]
1) Oxaloacetate + Acetyl-CoA => Citrate. Citrate + CoA <=> Acetyl-CoA + H2O + Oxaloacetate (R00351, EC 2.3.3.1, 2.3.3.5). Catalysed by citrate synthase: citZ (lmo1567).
2) Citrate => Isocitrate. Citrate <=> cis-Aconitate + H2O (R01325, EC 4.2.1.3). Catalysed by aconitate hydratase: citB (lmo1641). Then: Isocitrate <=> cis-Aconitate + H2O (R01900, EC 4.2.1.3). Catalysed by aconitate hydratase: citB. Alternatively: Citrate <=> Isocitrate (R01324, EC 4.2.1.3). Catalysed by aconitate hydratase: citB.
3) Isocitrate => 2-Oxoglutarate. Isocitrate + NADP+ <=> Oxalosuccinate + NADPH + H+ (R01899, EC 1.1.1.42). Catalysed by isocitrate dehydrogenase: citC (lmo1566). Then: Oxalosuccinate <=> 2-Oxoglutarate + CO2 (R00268, EC 1.1.1.42). Catalysed by isocitrate dehydrogenase: citC. Alternatively: Isocitrate + NADP+ <=> 2-Oxoglutarate + CO2 + NADPH + H+ (R00267, EC 1.1.1.42). Catalysed by isocitrate dehydrogenase: citC.

[Ornithine biosynthesis, glutamate => ornithine (module M00028, complete in this genome)]
1) L-Glutamate => N-Acetyl-L-glutamate. Acetyl-CoA + L-Glutamate <=> CoA + N-Acetyl-L-glutamate (R00259, EC 2.3.1.1). Catalysed by glutamate N-acetyltransferase / amino-acid N-acetyltransferase: argJ (lmo1590).
2) N-Acetyl-L-glutamate => N-Acetyl-L-glutamate 5-phosphate. ATP + N-Acetyl-L-glutamate <=> ADP + N-Acetyl-L-glutamate 5-phosphate (R02649, EC 2.7.2.8). Catalysed by acetylglutamate kinase: argB (lmo1589).
3) N-Acetyl-L-glutamate 5-phosphate => N-Acetyl-L-glutamate 5-semialdehyde. N-Acetyl-L-glutamate 5-semialdehyde + Orthophosphate + NADP+ <=> N-Acetyl-L-glutamate 5-phosphate + NADPH + H+ (R03443, EC 1.2.1.38). Catalysed by N-acetyl-gamma-glutamyl-phosphate reductase: argC (lmo1591).
4) N-Acetyl-L-glutamate 5-semialdehyde => N-Acetylornithine. N-Acetylornithine + 2-Oxoglutarate <=> N-Acetyl-L-glutamate 5-semialdehyde + L-Glutamate (R02283, EC 2.6.1.11). Catalysed by acetylornithine/N-succinyldiaminopimelate aminotransferase: argD (lmo1588).
5) N-Acetylornithine => L-Ornithine. N-Acetylornithine + L-Glutamate <=> L-Ornithine + N-Acetyl-L-glutamate (R02282, EC 2.3.1.35). Catalysed by glutamate N-acetyltransferase / amino-acid N-acetyltransferase: argJ.

[Leucine biosynthesis, 2-oxoisovalerate => 2-oxoisocaproate (module M00432, complete in this genome)]
1) 3-Methyl-2-oxobutanoic acid + Acetyl-CoA => alpha-Isopropylmalate. alpha-Isopropylmalate + CoA <=> Acetyl-CoA + 3-Methyl-2-oxobutanoic acid + H2O (R01213, EC 2.3.3.13). Catalysed by 2-isopropylmalate synthase: leuA (lmo1987).
2) alpha-Isopropylmalate => (2R,3S)-3-Isopropylmalate. alpha-Isopropylmalate <=> 2-Isopropylmaleate + H2O (R03968, EC 4.2.1.33). Catalysed by 3-isopropylmalate/(R)-2-methylmalate dehydratase large subunit: leuC (lmo1989); 3-isopropylmalate/(R)-2-methylmalate dehydratase small subunit: leuD (lmo1990). Then: (2R,3S)-3-Isopropylmalate <=> 2-Isopropylmaleate + H2O (R04001, EC 4.2.1.33). Catalysed by 3-isopropylmalate/(R)-2-methylmalate dehydratase large subunit: leuC; 3-isopropylmalate/(R)-2-methylmalate dehydratase small subunit: leuD.
3) (2R,3S)-3-Isopropylmalate => 4-Methyl-2-oxopentanoate. (2R,3S)-3-Isopropylmalate + NAD+ <=> (2S)-2-Isopropyl-3-oxosuccinate + NADH + H+ (R04426, EC 1.1.1.85). Catalysed by 3-isopropylmalate dehydrogenase: leuB (lmo1988). Then: 4-Methyl-2-oxopentanoate + CO2 <=> (2S)-2-Isopropyl-3-oxosuccinate (R01652). Non-enzymatic.

[Pyruvate oxidation, pyruvate => acetyl-CoA (module M00307, complete in this genome)]
1) Pyruvate + Thiamin diphosphate => 2-(alpha-Hydroxyethyl)thiamine diphosphate. Pyruvate + Thiamin diphosphate <=> 2-(alpha-Hydroxyethyl)thiamine diphosphate + CO2 (R00014, EC 1.2.4.1, 2.2.1.6). Catalysed by pyruvate dehydrogenase E1 component subunit alpha: pdhA (lmo1052); pyruvate dehydrogenase E1 component subunit beta: PdhB (lmo1053); acetolactate synthase I/II/III large subunit: ilvB, alsS; acetolactate synthase I/III small subunit: ilvH.
2) 2-(alpha-Hydroxyethyl)thiamine diphosphate + Enzyme N6-(lipoyl)lysine <=> [Dihydrolipoyllysine-residue acetyltransferase] S-acetyldihydrolipoyllysine + Thiamin diphosphate (R03270, EC 1.2.4.1). Catalysed by pyruvate dehydrogenase E1 component subunit alpha: pdhA; pyruvate dehydrogenase E1 component subunit beta: PdhB.
3) [Dihydrolipoyllysine-residue acetyltransferase] S-acetyldihydrolipoyllysine => Acetyl-CoA + Enzyme N6-(dihydrolipoyl)lysine. Acetyl-CoA + Enzyme N6-(dihydrolipoyl)lysine <=> CoA + [Dihydrolipoyllysine-residue acetyltransferase] S-acetyldihydrolipoyllysine (R02569, EC 2.3.1.12). Catalysed by pyruvate dehydrogenase E2 component (dihydrolipoyllysine-residue acetyltransferase): pdhC (lmo1054).
- Alternative to steps 1-3: Pyruvate => Acetyl-CoA. Pyruvate + CoA + NAD+ <=> Acetyl-CoA + CO2 + NADH + H+ (R00209, EC 1.2.1.104). Catalysed by pyruvate dehydrogenase E1 component subunit alpha: pdhA; pyruvate dehydrogenase E1 component subunit beta: PdhB; dihydrolipoyl dehydrogenase: PdhD (lmo1055), lmo1371; pyruvate dehydrogenase E2 component (dihydrolipoyllysine-residue acetyltransferase): pdhC. Alternatively: 2 Reduced ferredoxin + Acetyl-CoA + CO2 + 2 H+ <=> 2 Oxidized ferredoxin + Pyruvate + CoA (R01196, EC 1.2.7.1). Catalysed by pyruvate-ferredoxin/flavodoxin oxidoreductase: nifJ (lmo0829). Alternatively: Pyruvate + CoA + Oxidized flavodoxin <=> Acetyl-CoA + CO2 + Reduced flavodoxin (R10866, EC 1.2.8.1). Catalysed by pyruvate-ferredoxin/flavodoxin oxidoreductase: nifJ.
4) Enzyme N6-(dihydrolipoyl)lysine => Enzyme N6-(lipoyl)lysine. Enzyme N6-(dihydrolipoyl)lysine + NAD+ <=> Enzyme N6-(lipoyl)lysine + NADH + H+ (R07618, EC 1.8.1.4). Catalysed by dihydrolipoyl dehydrogenase: PdhD, lmo1371.

[Isoleucine biosynthesis, pyruvate => 2-oxobutanoate (module M00535, partly present)]
1) Pyruvate => (R)-2-Methylmalate. Reaction R07399. No gene is listed for this step.
2) (R)-2-Methylmalate => 2-Methylmaleate. (R)-2-Methylmalate <=> 2-Methylmaleate + H2O (R03896, EC 4.2.1.35). Catalysed by 3-isopropylmalate/(R)-2-methylmalate dehydratase large subunit: leuC; 3-isopropylmalate/(R)-2-methylmalate dehydratase small subunit: leuD.
3) 2-Methylmaleate => D-erythro-3-Methylmalate. 2-Methylmaleate + H2O <=> D-erythro-3-Methylmalate (R03898, EC 4.2.1.35). Catalysed by 3-isopropylmalate/(R)-2-methylmalate dehydratase large subunit: leuC; 3-isopropylmalate/(R)-2-methylmalate dehydratase small subunit: leuD.
4) D-erythro-3-Methylmalate => 2-Oxobutanoate. 2-Oxobutanoate + CO2 + NADH + H+ <=> D-erythro-3-Methylmalate + NAD+ (R00994, EC 1.1.1.85). Catalysed by 3-isopropylmalate dehydrogenase: leuB.

[Further reactions]
- L-Aspartate => 4-Phospho-L-aspartate. ATP + L-Aspartate <=> ADP + 4-Phospho-L-aspartate (R00480, EC 2.7.2.4). Catalysed by aspartate kinase: lmo1235, lmo1436, lmo2374.
- 4-Phospho-L-aspartate => L-Aspartate 4-semialdehyde. L-Aspartate 4-semialdehyde + Orthophosphate + NADP+ <=> 4-Phospho-L-aspartate + NADPH + H+ (R02291, EC 1.2.1.11). Catalysed by aspartate-semialdehyde dehydrogenase: lmo1437.
- Links 2-Oxoglutarate + L-Phenylalanine and L-Glutamate + Phenylpyruvate. L-Phenylalanine + 2-Oxoglutarate <=> Phenylpyruvate + L-Glutamate (R00694, EC 2.6.1.1). Catalysed by aspartate aminotransferase: aspB (lmo1897).
- Links 2-Oxoglutarate + L-Tyrosine and L-Glutamate + 3-(4-Hydroxyphenyl)pyruvate. L-Tyrosine + 2-Oxoglutarate <=> 3-(4-Hydroxyphenyl)pyruvate + L-Glutamate (R00734, EC 2.6.1.1). Catalysed by aspartate aminotransferase: aspB.
- 2-Oxoglutarate => Succinyl-CoA. 2-Oxoglutarate + CoA + NAD+ <=> Succinyl-CoA + CO2 + NADH + H+ (R08549, EC 1.2.1.105). Catalysed by dihydrolipoyl dehydrogenase: PdhD, lmo1371.
- 2-Oxoadipate => Glutaryl-CoA. 2-Oxoadipate + CoA + NAD+ <=> Glutaryl-CoA + CO2 + NADH + H+ (R01933, EC 1.2.1.-). Catalysed by dihydrolipoyl dehydrogenase: PdhD, lmo1371.
- (S)-2-Acetolactate => (R)-Acetoin. (S)-2-Acetolactate <=> (R)-Acetoin + CO2 (R02948, EC 4.1.1.5). Catalysed by acetolactate decarboxylase: lmo1992.
- 3-Methyl-2-oxobutanoic acid => 2-Methylpropanoyl-CoA. 3-Methyl-2-oxobutanoic acid + CoA + NAD+ <=> 2-Methylpropanoyl-CoA + CO2 + NADH + H+ (R01210, EC 1.2.1.25). Catalysed by 2-oxoisovalerate dehydrogenase E1 component subunit alpha: lmo1372; 2-oxoisovalerate dehydrogenase E1 component subunit beta: lmo1373; dihydrolipoyl dehydrogenase: PdhD, lmo1371; 2-oxoisovalerate dehydrogenase E2 component (dihydrolipoyl transacylase): lmo1374.
- 2-Oxobutanoate <=> (S)-2-Aminobutanoate. (S)-2-Aminobutanoate + 2-Oxoglutarate <=> 2-Oxobutanoate + L-Glutamate (R10991, EC 2.6.1.42). Catalysed by branched-chain amino acid aminotransferase: lmo0978.
- (S)-3-Methyl-2-oxopentanoic acid => (S)-2-Methylbutanoyl-CoA. (S)-3-Methyl-2-oxopentanoic acid + CoA + NAD+ <=> (S)-2-Methylbutanoyl-CoA + CO2 + NADH + H+ (R03171, EC 1.2.1.25). Catalysed by 2-oxoisovalerate dehydrogenase E1 component subunit alpha: lmo1372; 2-oxoisovalerate dehydrogenase E1 component subunit beta: lmo1373; dihydrolipoyl dehydrogenase: PdhD, lmo1371; 2-oxoisovalerate dehydrogenase E2 component (dihydrolipoyl transacylase): lmo1374.
- Oxaloacetate <=> L-Aspartate. L-Aspartate + 2-Oxoglutarate <=> Oxaloacetate + L-Glutamate (R00355, EC 2.6.1.1). Catalysed by aspartate aminotransferase: aspB.
- alpha-Isopropylmalate => (2R,3S)-3-Isopropylmalate. (2R,3S)-3-Isopropylmalate <=> alpha-Isopropylmalate (R10170, EC 4.2.1.33). Catalysed by 3-isopropylmalate/(R)-2-methylmalate dehydratase large subunit: leuC; 3-isopropylmalate/(R)-2-methylmalate dehydratase small subunit: leuD.
- (2R,3S)-3-Isopropylmalate => 4-Methyl-2-oxopentanoate. (2R,3S)-3-Isopropylmalate + NAD+ <=> 4-Methyl-2-oxopentanoate + CO2 + NADH + H+ (R10052, EC 1.1.1.85). Catalysed by 3-isopropylmalate dehydrogenase: leuB.
- 4-Methyl-2-oxopentanoate <=> L-Leucine. L-Leucine + 2-Oxoglutarate <=> 4-Methyl-2-oxopentanoate + L-Glutamate (R01090, EC 2.6.1.42). Catalysed by branched-chain amino acid aminotransferase: lmo0978.
- 4-Methyl-2-oxopentanoate => 3-Methylbutanoyl-CoA. 4-Methyl-2-oxopentanoate + CoA + NAD+ <=> 3-Methylbutanoyl-CoA + CO2 + NADH + H+ (R01651, EC 1.2.1.25). Catalysed by 2-oxoisovalerate dehydrogenase E1 component subunit alpha: lmo1372; 2-oxoisovalerate dehydrogenase E1 component subunit beta: lmo1373; dihydrolipoyl dehydrogenase: PdhD, lmo1371; 2-oxoisovalerate dehydrogenase E2 component (dihydrolipoyl transacylase): lmo1374.
- 2-(2'-Methylthio)ethylmalic acid <=> 3-(2'-Methylthio)ethylmalic acid (R08620, EC 4.2.1.170). Catalysed by 3-isopropylmalate/(R)-2-methylmalate dehydratase large subunit: leuC.
- Links 2-Oxo-5-methylthiopentanoic acid and Homomethionine. 2-Oxo-5-methylthiopentanoic acid + L-Amino acid <=> Homomethionine + 2-Oxo acid (R08622, EC 2.6.1.-). Catalysed by branched-chain amino acid aminotransferase: lmo0978.
- 2-(3'-Methylthio)propylmalic acid <=> 3-(3'-Methylthio)propylmalic acid (R08624, EC 4.2.1.170). Catalysed by 3-isopropylmalate/(R)-2-methylmalate dehydratase large subunit: leuC.
- Links 2-Oxo-6-methylthiohexanoic acid and Dihomomethionine. 2-Oxo-6-methylthiohexanoic acid + L-Amino acid <=> Dihomomethionine + 2-Oxo acid (R08626, EC 2.6.1.-). Catalysed by branched-chain amino acid aminotransferase: lmo0978.
- 2-(4'-Methylthio)butylmalic acid <=> 3-(4'-Methylthio)butylmalic acid (R08628, EC 4.2.1.170). Catalysed by 3-isopropylmalate/(R)-2-methylmalate dehydratase large subunit: leuC.
- 2-(5'-Methylthio)pentylmalic acid <=> 3-(5'-Methylthio)pentylmalic acid (R08634, EC 4.2.1.170). Catalysed by 3-isopropylmalate/(R)-2-methylmalate dehydratase large subunit: leuC.
- 2-(6'-Methylthio)hexylmalic acid <=> 3-(6'-Methylthio)hexylmalic acid (R08641, EC 4.2.1.170). Catalysed by 3-isopropylmalate/(R)-2-methylmalate dehydratase large subunit: leuC.
- 2-(7'-Methylthio)heptylmalic acid <=> 3-(7'-Methylthio)heptylmalic acid (R08645, EC 4.2.1.170). Catalysed by 3-isopropylmalate/(R)-2-methylmalate dehydratase large subunit: leuC.

[Modules complete in this genome]
- Valine/isoleucine biosynthesis, pyruvate => valine / 2-oxobutanoate => isoleucine (M00019)
- Ornithine biosynthesis, glutamate => ornithine (M00028)
- Citrate cycle, first carbon oxidation, oxaloacetate => 2-oxoglutarate (M00010)
- Leucine biosynthesis, 2-oxoisovalerate => 2-oxoisocaproate (M00432)
- Pyruvate oxidation, pyruvate => acetyl-CoA (M00307)
